One subsystem of AGORA2 Staphylococcus aureus subsp aureus CIG1770, a genome-scale metabolic model of Staphylococcus aureus subsp aureus CIG1770, version 2.01: 9 reactions and 14 genes.

reaction | equation | compartment | EC | gene rule | PMID
Acetyl Coenzyme A C-Acetyltransferase | 2 Acetyl-CoA <-> Acetoacetyl-CoA + CoA | cytosol | 2.3.1.9 | (DH46_RS09625 or DH46_RS07795 or DH46_RS08370) or (DH46_RS08370 or DH46_RS09625) | -
anthranilate synthase | chorismate + L-glutamine -> anthranilate + L-glutamate + H+ + Pyruvate | cytosol | 4.1.3.27 | 931449.3.1885_1.peg or 931449.3.1886_2.peg | -
anthranilate phosphoribosyltransferase | anthranilate + 5-Phospho-alpha-D-ribose 1-diphosphate -> Diphosphate + N-(5-Phospho-D-ribosyl)anthranilate | cytosol | 2.4.2.18 | 931449.3.1887_5.peg | -
phosphoribosylanthranilate isomerase | N-(5-Phospho-D-ribosyl)anthranilate <-> 1-(2-Carboxyphenylamino)-1-deoxy-D-ribulose 5-phosphate | cytosol | 5.3.1.24 | 931449.3.1889_6.peg | -
indole-3-glycerol-phosphate synthase | 1-(2-Carboxyphenylamino)-1-deoxy-D-ribulose 5-phosphate + H+ -> C-(3-Indolyl)-glycerol 3-phosphate + CO2 + H2O | cytosol | 4.1.1.48 | 931449.3.1888_9.peg | -
tryptophan synthase (indoleglycerol phosphate) | C-(3-Indolyl)-glycerol 3-phosphate + L-serine -> Glyceraldehyde 3-phosphate + H2O + L-tryptophan | cytosol | 4.2.1.20 | 931449.3.1890_11.peg or 931449.3.1891_10.peg | -
(1S,2R)-1-C-(indol-3-yl)glycerol 3-phosphate | C-(3-Indolyl)-glycerol 3-phosphate <-> Glyceraldehyde 3-phosphate + Indole | cytosol | 4.2.1.20 | DH46_RS13645 and DH46_RS13640 | -
tryptophan synthase (indole) | Indole + L-serine -> H2O + L-tryptophan | cytosol | 4.2.1.122, 4.2.1.20 | DH46_RS13645 and DH46_RS13640 | -
anthranilate synthase 2 | chorismate + Ammonium -> anthranilate + H2O + H+ + Pyruvate | cytosol | 4.1.3.27 | DH46_RS13615 and DH46_RS13620 | -

Subsystem: Tryptophan metabolism